AGORA2 Salmonella enterica subsp enterica serovar Enteritidis str 607307 2: Tyrosine metabolism
Organism: Salmonella enterica subsp enterica serovar Enteritidis str 607307 2
14 reactions and 17 genes.

1. 3-Hydroxyphenylacetate,NADH:oxygen oxidoreductase (3-hydroxylating), EC 1.14.13.3
   3-Hydroxyphenylacetate + H+ + NADH + O2 -> (3,4-dihydroxyphenyl)acetate + H2O + NAD+  (cytosol)
   Genes: SEEE3072_RS43230

2. 3,4-dihydroxyphenylacetate 2,3-dioxygenase, EC 1.13.11.15
   (3,4-dihydroxyphenyl)acetate + O2 -> 5-Carboxymethyl-2-hydroxymuconate semialdehyde + H+  (cytosol)
   Genes: SEEE3072_RS43250

3. 4 carboxy 2 hydroxymuconate 6 semialdehyde dehydrogenase, EC 1.1.1.312
   5-Carboxymethyl-2-hydroxymuconate semialdehyde + H2O + NAD+ -> 5-Carboxymethyl-2-hydroxymuconate + 2 H+ + NADH  (cytosol)
   Genes: SEEE3072_RS43245

4. 5 carboxymethyl 2 hydroxymuconate delta isomerase, EC 5.3.3.10
   5-Carboxymethyl-2-hydroxymuconate <-> 5-Carboxy-2-oxohept-3-enedioate  (cytosol)
   Genes: SEEE3072_RS43255

5. 5 carboxy 2 oxohept 3 enedioate decarboxylation, EC 4.1.1.68
   5-Carboxy-2-oxohept-3-enedioate + H+ -> 2-Hydroxyhepta-2-4-dienedioate + CO2  (cytosol)
   Genes: SEEE3072_RS43240

6. 2-hydroxyhepta-2,4-diene-1,7-dioate isomerase, EC 4.1.1.68
   2-Hydroxyhepta-2-4-dienedioate <-> 2-Oxohept-3-ene-1,7-dioate  (cytosol)
   Genes: SEEE3072_RS43240

7. 2-oxo-hept-3-ene-1,7-dioate hydratase, EC 4.2.1.-
   2-Oxohept-3-ene-1,7-dioate + H2O -> 2,4-Dihydroxyhept-2-enedioate  (cytosol)
   Genes: SEEE3072_RS43260

8. 2,4-dihydroxyhept-2-ene-1,7-dioic acid aldolase, EC 4.1.2.52
   2,4-Dihydroxyhept-2-enedioate -> Pyruvate + Succinic semialdehyde  (cytosol)
   Genes: SEEE3072_RS43265

9. 4-hydroxyphenylacetate,nadh[c]:oxygen oxidoreductase (3-hydroxylating), EC 1.14.13.3
   4-hydroxyphenylacetate + H+ + NADH + O2 -> (3,4-dihydroxyphenyl)acetate + H2O + NAD+  (cytosol)
   Genes: SEEE3072_RS43230

10. Arogenate dehydrogenase (NAD+), EC 1.3.1.43
   L-Arogenate + NAD+ <-> CO2 + NADH + L-tyrosine  (cytosol)
   Genes: 887070.3.3834_10_23.peg

11. 2-iminoacetate synthase
   S-Adenosyl-L-methionine + NADPH + L-tyrosine <-> 5-Deoxyadenosine + H+ + Iminoglycine + L-methionine + NADP+ + p-Cresol  (cytosol)
   Genes: 887070.3.3995.peg

12. Tyrosine Transaminase, EC 2.6.1.1, 2.6.1.5, 2.6.1.57, 2.6.1.9
   2-Oxoglutarate + L-tyrosine <-> 3-(4-hydroxyphenyl)pyruvate + L-glutamate  (cytosol)
   Genes: 887070.3.1029_16.peg or 887070.3.2573_20.peg or 887070.3.3461_21.peg or 887070.3.3588_21.peg or 887070.3.3632_21.peg or 887070.3.3943_21.peg or 887070.3.4049_21.peg

13. prephenate dehydrogenase, EC 1.3.1.12
   NAD+ + Prephenate -> 3-(4-hydroxyphenyl)pyruvate + CO2 + NADH  (cytosol)
   Genes: 887070.3.3834_10_23.peg

14. PrephenateNADP+ oxidoreductase(decarboxylating), EC 1.3.1.13
   NADP+ + Prephenate -> 3-(4-hydroxyphenyl)pyruvate + CO2 + NADPH  (cytosol)
   Genes: SEEE3072_RS41955